Path2Models BMID000000141705: Histidine metabolism
Organism: Shewanella baltica (strain OS185)
19 reactions and 26 genes.
The model assigns no subsystems; reactions are grouped by the KEGG pathway of their KEGG reaction, so a group may be only a fragment of its pathway. Arrows are two-way because the pipeline did not curate directions.

reaction | equation | compartment | EC | gene rule | PMID
4-imidazolone-5-propanoate amidohydrolase | H(+) + H2O + 4-Imidazolone-5-propanoate <-> H(+) + N-formimidoyl-L-glutamate(1-) | intracellular | 3.5.2.7 | Shew185_0095 or MetaCyc_GJ99_99_MONOMER | -
N-Formimino-L-glutamate iminohydrolase | H2O + N-formimidoyl-L-glutamate(1-) <-> N-formyl-L-glutamate(2-) + NH4(+) | intracellular | 3.5.3.13 | - | -
N-Formyl-L-glutamate amidohydrolase | formate + L-glutamate <-> N-formyl-L-glutamate(2-) + H2O | intracellular | 3.5.1.68 | - | -
L-histidine ammonia-lyase (urocanate-forming) | NH4(+) + trans-urocanate <-> L-histidine zwitterion | intracellular | 4.3.1.3 | Shew185_0098 or Shew185_0334 or MetaCyc_GJ99_102_MONOMER or MetaCyc_GJ99_351_MONOMER | -
L-histidinal:NAD+ oxidoreductase | H2O + L-histidinal + NAD(+) <-> 2 H(+) + NADH(2-) + L-histidine zwitterion | intracellular | 1.1.1.23 | Shew185_2419 or MetaCyc_GJ99_2482_MONOMER | -
Imidazole acetaldehyde:NAD+ oxidoreductase | 2 H(+) + NADH(2-) + imidazole-4-acetate <-> imidazole-4-acetaldehyde + H2O + NAD(+) | intracellular | 1.2.1.3 | Shew185_0248 | -
L-Histidinol:NAD+ oxidoreductase | H(+) + NADH(2-) + L-histidinal <-> L-histidinol(1+) + NAD(+) | intracellular | 1.1.1.23 | Shew185_2419 or MetaCyc_GJ99_2482_MONOMER | -
L-Histidinol-phosphate phosphohydrolase | L-histidinol(1+) + phosphate <-> L-histidinol phosphate(1-) + H2O | intracellular | 3.1.3.15 | Shew185_2421 or MetaCyc_GJ99_2484_MONOMER | -
5-Amino-2-oxopentanoate:2-oxoglutarate aminotransferase | 3-(imidazol-4-yl)-2-oxopropyl phosphate(2-) + L-glutamate <-> L-histidinol phosphate(1-) + 2-oxoglutarate | intracellular | 2.6.1.9 | Shew185_2420 or MetaCyc_GJ99_2483_MONOMER | -
R00270 | H(+) + H2O + 4-oxoglutaramate <-> H(+) + NH4(+) + 2-oxoglutarate | intracellular | - | - | -
N-Formimino-L-glutamate formiminohydrolase | H2O + N-formimidoyl-L-glutamate(1-) <-> formamide + L-glutamate | intracellular | 3.5.3.8 | MetaCyc_GJ99_444_MONOMER | -
R04558 | H(+) + D-erythro-1-(imidazol-4-yl)glycerol 3-phosphate(2-) + 5-amino-1-(5-phospho-D-ribosyl)imidazole-4-carboxamide(2-) + L-glutamate <-> 5-[(5-phospho-1-deoxy-D-ribulos-1-ylimino)methylamino]-1-(5-phospho-D-ribosyl)imidazole-4-carboxamide + L-glutamine zwitterion | intracellular | 2.4.2.-, 4.1.3.- | Shew185_2424 or Shew185_2422 or MetaCyc_GJ99_2485_MONOMER or MetaCyc_GJ99_2487_MONOMER | -
N-(5'-Phospho-D-ribosylformimino)-5-amino-1- (5''-phospho-D-ribosyl)-4-imidazolecarboxamide ketol-isomerase | 1-(5-phospho-D-ribosyl)-5-[(5-phospho-D-ribosylamino)methylideneamino]imidazole-4-carboxamide(4-) <-> 5-[(5-phospho-1-deoxy-D-ribulos-1-ylimino)methylamino]-1-(5-phospho-D-ribosyl)imidazole-4-carboxamide | intracellular | 5.3.1.16 | Shew185_2423 or MetaCyc_GJ99_2486_MONOMER | -
4,5-Dihydro-4-oxo-5-imidazolepropanoate hydro-lyase | H(+) + 4-Imidazolone-5-propanoate <-> H(+) + H2O + trans-urocanate | intracellular | 4.2.1.49 | Shew185_0097 or MetaCyc_GJ99_101_MONOMER | -
1-(5-phospho-D-ribosyl)-ATP:diphosphate phospho-alpha-D-ribosyl-transferase | ATP + 5-phosphoribosyl diphosphate <-> diphosphate(3-) + 1-(5-phospho-D-ribosyl)-ATP | intracellular | 2.4.2.17 | Shew185_2418 or MetaCyc_GJ99_2481_MONOMER | -
Phosphoribosyl-ATP pyrophosphohydrolase | H(+) + diphosphate(3-) + 1-(5-phosphoribosyl)-5'-AMP <-> 1-(5-phospho-D-ribosyl)-ATP + H2O | intracellular | 3.6.1.31 | Shew185_2425 or MetaCyc_GJ99_2488_MONOMER | -
D-erythro-1-(Imidazol-4-yl)glycerol 3-phosphate hydro-lyase | 3-(imidazol-4-yl)-2-oxopropyl phosphate(2-) + H2O <-> D-erythro-1-(imidazol-4-yl)glycerol 3-phosphate(2-) | intracellular | 4.2.1.19 | Shew185_2421 or MetaCyc_GJ99_2484_MONOMER | -
1-(5-phospho-D-ribosyl)-AMP 1,6-hydrolase | 1-(5-phospho-D-ribosyl)-5-[(5-phospho-D-ribosylamino)methylideneamino]imidazole-4-carboxamide(4-) <-> 1-(5-phosphoribosyl)-5'-AMP + H2O | intracellular | 3.5.4.19 | Shew185_2425 or MetaCyc_GJ99_2488_MONOMER | -
R04282 | H(+) + H2O + 4-Imidazolone-5-propanoate <-> H(+) + formyl-isoglutamine | intracellular | - | - | -